One subsystem of EMBL GEMs Corynebacterium variabile NRRL B 4201, a genome-scale metabolic model of Corynebacterium variabile NRRL B 4201: 100 reactions and 21 genes.
The model file names no subsystems; reactions are grouped by the subsystem or pathway that their identifiers have in BiGG, VMH, KEGG or MetaCyc, so a group may be only a fragment of its pathway.

- Dodecanoyl-ACP (n-C12:0ACP) + H+ + Phosphate → Acyl carrier protein + Dodecanoly-phosphate (n-C12:0) in the cytosol. Acyl-(acyl carrier protein):phosphate acyltransferase (C12:0), no gene assigned.
- Dodecanoly-phosphate (n-C12:0) + Glycerol 3-phosphate → 1-dodecanoyl-sn-glycerol 3-phosphate + H+ + Phosphate in the cytosol. Acyl-phosphate:glycerol-3-phosphate acyltransferase (C12:0), encoded by WP_030200209.1.
- 1-dodecanoyl-sn-glycerol 3-phosphate + Dodecanoyl-ACP (n-C12:0ACP) → Acyl carrier protein + 1,2-didodecanoyl-sn-glycerol 3-phosphate in the cytosol. 1-tetradecanoyl-sn-glycerol 3-phosphate O-acyltransferase (n-C12:0) (EC 2.3.1.51), encoded by WP_081920433.1.
- CTP + H+ + 1,2-didodecanoyl-sn-glycerol 3-phosphate → CDP-1,2-didodecanoylglycerol + Diphosphate in the cytosol. CDP-diacylglycerol synthetase (n-C12:0) (EC 2.7.7.41), no gene assigned.
- CDP-1,2-didodecanoylglycerol + Glycerol 3-phosphate → CMP + H+ + Phosphatidylglycerophosphate (didodecanoyl, n-C12:0) in the cytosol. Phosphatidylglycerol synthase (n-C12:0) (EC 2.7.8.5), no gene assigned.
- H2O + Phosphatidylglycerophosphate (didodecanoyl, n-C12:0) → Phosphatidylglycerol (didodecanoyl, n-C12:0) + Phosphate in the cytosol. Phosphatidylglycerol phosphate phosphatase (n-C14:0) (EC 3.1.3.27), no gene assigned.
- CDP-1,2-didodecanoylglycerol + L-Serine → CMP + H+ + Phosphatidylserine (didodecanoyl, n-C12:0) in the cytosol. Phosphatidylserine syntase (n-C12:0) (EC 2.7.8.8), encoded by WP_052358886.1.
- H+ + Phosphatidylserine (didodecanoyl, n-C12:0) → CO2 + Phosphatidylethanolamine (didodecanoyl, n-C12:0) in the cytosol. Phosphatidylserine decarboxylase (n-C12:0) (EC 4.1.1.65), encoded by WP_030202192.1.
- Dodecanoly-phosphate (n-C12:0) + H2O → Dodecanoate (n-C12:0) + 2 H+ + Phosphate in the cytosol. Acylphosphatase (C12:0), encoded by WP_030146679.1.
- H+ + Myristoyl-ACP (n-C14:0ACP) + Phosphate → Acyl carrier protein + Tetradecanoyl-phosphate (n-C14:0) in the cytosol. Acyl-(acyl carrier protein):phosphate acyltransferase (C14:0), no gene assigned.
- Glycerol 3-phosphate + Tetradecanoyl-phosphate (n-C14:0) → 1-tetradecanoyl-sn-glycerol 3-phosphate + H+ + Phosphate in the cytosol. Acyl-phosphate:glycerol-3-phosphate acyltransferase (C14:0), encoded by WP_030200209.1.
- 1-tetradecanoyl-sn-glycerol 3-phosphate + Myristoyl-ACP (n-C14:0ACP) → Acyl carrier protein + 1,2-ditetradecanoyl-sn-glycerol 3-phosphate in the cytosol. 1-tetradecanoyl-sn-glycerol 3-phosphate O-acyltransferase (n-C14:0) (EC 2.3.1.51), encoded by WP_081920433.1.
- CTP + H+ + 1,2-ditetradecanoyl-sn-glycerol 3-phosphate → CDP-1,2-ditetradecanoylglycerol + Diphosphate in the cytosol. CDP-diacylglycerol synthetase (n-C14:0) (EC 2.7.7.41), no gene assigned.
- CDP-1,2-ditetradecanoylglycerol + Glycerol 3-phosphate → CMP + H+ + Phosphatidylglycerophosphate (ditetradecanoyl, n-C14:0) in the cytosol. Phosphatidylglycerol synthase (n-C14:0), no gene assigned.
- H2O + Phosphatidylglycerophosphate (ditetradecanoyl, n-C14:0) → Phosphatidylglycerol (ditetradecanoyl, n-C14:0) + Phosphate in the cytosol. Phosphatidylglycerol phosphate phosphatase (n-C14:0), no gene assigned.
- CDP-1,2-ditetradecanoylglycerol + L-Serine → CMP + H+ + Phosphatidylserine (ditetradecanoyl, n-C14:0) in the cytosol. Phosphatidylserine syntase (n-C14:0), encoded by WP_052358886.1.
- H+ + Phosphatidylserine (ditetradecanoyl, n-C14:0) → CO2 + Phosphatidylethanolamine (ditetradecanoyl, n-C14:0) in the cytosol. Phosphatidylserine decarboxylase (n-C14:0), encoded by WP_030202192.1.
- H2O + Tetradecanoyl-phosphate (n-C14:0) → 2 H+ + Phosphate + Tetradecanoate (n-C14:0) in the cytosol. Acylphosphatase (C14:0), encoded by WP_030146679.1.
- H+ + Phosphate + Cis-tetradec-7-enoyl-[acyl-carrier protein] (n-C14:1) → Acyl carrier protein + Tetradecanoyl-phosphate (n-C14:1) in the cytosol. Acyl-(acyl carrier protein):phosphate acyltransferase (C14:1), no gene assigned.
- Glycerol 3-phosphate + Tetradecanoyl-phosphate (n-C14:1) → 1-tetradec-7-enoyl-sn-glycerol 3-phosphate + H+ + Phosphate in the cytosol. Acyl-phosphate:glycerol-3-phosphate acyltransferase (C14:1), encoded by WP_030200209.1.
- 1-tetradec-7-enoyl-sn-glycerol 3-phosphate + Cis-tetradec-7-enoyl-[acyl-carrier protein] (n-C14:1) → Acyl carrier protein + 1,2-ditetradec-7-enoyl-sn-glycerol 3-phosphate in the cytosol. 1-tetradec-7-enoyl-sn-glycerol 3-phosphate O-acyltransferase (n-C14:1) (EC 2.3.1.51), encoded by WP_081920433.1.
- CTP + H+ + 1,2-ditetradec-7-enoyl-sn-glycerol 3-phosphate → CDP-1,2-ditetradec-7-enoylglycerol + Diphosphate in the cytosol. CDP-diacylglycerol synthetase (n-C14:1) (EC 2.7.7.41), no gene assigned.
- CDP-1,2-ditetradec-7-enoylglycerol + L-Serine → CMP + H+ + Phosphatidylserine (ditetradec-7-enoyl, n-C14:1) in the cytosol. Phosphatidylserine syntase (n-C14:1), encoded by WP_052358886.1.
- H+ + Phosphatidylserine (ditetradec-7-enoyl, n-C14:1) → CO2 + Phosphatidylethanolamine (ditetradec-7-enoyl, n-C14:1) in the cytosol. Phosphatidylserine decarboxylase (n-C14:1), encoded by WP_030202192.1.
- H2O + Tetradecanoyl-phosphate (n-C14:1) → 2 H+ + Phosphate + Tetradecenoate (n-C14:1) in the cytosol. Acylphosphatase (C14:1), encoded by WP_030146679.1.
- 2-Acyl-sn-glycero-3-phosphoglycerol (n-C14:1) + ATP + Tetradecenoate (n-C14:1) → AMP + Phosphatidylglycerol (ditetradec-7-enoyl, n-C14:1) + Diphosphate in the cytosol. 2-acyl-glycerophospho-glycerol acyltransferase (n-C14:1), no gene assigned.
- H+ + Palmitoyl-ACP (n-C16:0ACP) + Phosphate → Acyl carrier protein + Hexadecanoyl-phosphate (n-C16:0) in the cytosol. Acyl-(acyl carrier protein):phosphate acyltransferase (C16:0), no gene assigned.
- Glycerol 3-phosphate + Hexadecanoyl-phosphate (n-C16:0) → 1-hexadecanoyl-sn-glycerol 3-phosphate + H+ + Phosphate in the cytosol. Acyl-phosphate:glycerol-3-phosphate acyltransferase (C16:0), encoded by WP_030200209.1.
- 1-hexadecanoyl-sn-glycerol 3-phosphate + Palmitoyl-ACP (n-C16:0ACP) → Acyl carrier protein + 1,2-dihexadecanoyl-sn-glycerol 3-phosphate in the cytosol. 1-hexadecanoyl-sn-glycerol 3-phosphate O-acyltransferase (n-C16:0) (EC 2.3.1.51), encoded by WP_030146136.1 or WP_030146290.1 or WP_081920433.1.
- CTP + H+ + 1,2-dihexadecanoyl-sn-glycerol 3-phosphate → CDP-1,2-dihexadecanoylglycerol + Diphosphate in the cytosol. CDP-diacylglycerol synthetase (n-C16:0) (EC 2.7.7.41), encoded by WP_030146636.1.
- CDP-1,2-dihexadecanoylglycerol + Myo-Inositol → CMP + H+ + Phosphatidyl 1D myo inositol in the cytosol. CDPPT160, encoded by WP_030146166.1.
- CDP-1,2-dihexadecanoylglycerol + Glycerol 3-phosphate → CMP + H+ + Phosphatidylglycerophosphate (dihexadecanoyl, n-C16:0) in the cytosol. Phosphatidylglycerol synthase (n-C16:0) (EC 2.7.8.5), encoded by WP_030146116.1 or WP_081920284.1.
- H2O + Phosphatidylglycerophosphate (dihexadecanoyl, n-C16:0) → Phosphatidylglycerol (dihexadecanoyl, n-C16:0) + Phosphate in the cytosol. Phosphatidylglycerol phosphate phosphatase (n-C16:0) (EC 3.1.3.27), no gene assigned.
- CDP-1,2-dihexadecanoylglycerol + L-Serine → CMP + H+ + Phosphatidylserine (dihexadecanoyl, n-C16:0) in the cytosol. Phosphatidylserine syntase (n-C16:0) (EC 2.7.8.8), encoded by WP_052358886.1.
- H+ + Phosphatidylserine (dihexadecanoyl, n-C16:0) → CO2 + Phosphatidylethanolamine (dihexadecanoyl, n-C16:0) in the cytosol. Phosphatidylserine decarboxylase (n-C16:0) (EC 4.1.1.65), encoded by WP_030202192.1.
- H2O + 1,2-dihexadecanoyl-sn-glycerol 3-phosphate → 1,2-Diacyl-sn-glycerol (dihexadecanoyl, n-C16:0) + Phosphate in the cytosol. Phosphatidate phosphatase (n-C16:0) (EC 3.1.3.4), encoded by WP_030146386.1.
- 1,2-Diacyl-sn-glycerol (dihexadecanoyl, n-C16:0) + ATP → ADP + H+ + 1,2-dihexadecanoyl-sn-glycerol 3-phosphate in the cytosol. Diacylglycerol kinase (n-C16:0) (EC 2.7.1.107), encoded by WP_030194361.1.
- H2O + Hexadecanoyl-phosphate (n-C16:0) → 2 H+ + Hexadecanoate (n-C16:0) + Phosphate in the cytosol. Acylphosphatase (C16:0), encoded by WP_030146679.1.
- H+ + Cis-hexadec-9-enoyl-[acyl-carrier protein] (n-C16:1) + Phosphate → Acyl carrier protein + Hexadecanoyl-phosphate (n-C16:1) in the cytosol. Acyl-(acyl carrier protein):phosphate acyltransferase (C16:1), no gene assigned.
- Glycerol 3-phosphate + Hexadecanoyl-phosphate (n-C16:1) → 1-hexadec-9-enoyl-sn-glycerol 3-phosphate + H+ + Phosphate in the cytosol. Acyl-phosphate:glycerol-3-phosphate acyltransferase (C16:1), encoded by WP_030200209.1.
- 1-hexadec-9-enoyl-sn-glycerol 3-phosphate + Cis-hexadec-9-enoyl-[acyl-carrier protein] (n-C16:1) → Acyl carrier protein + 1,2-dihexadec-9-enoyl-sn-glycerol 3-phosphate in the cytosol. 1-hexadec-7-enoyl-sn-glycerol 3-phosphate O-acyltransferase (n-C16:1) (EC 2.3.1.51), encoded by WP_030146136.1 or WP_081920433.1.
- H2O + Hexadecanoyl-phosphate (n-C16:1) → 2 H+ + Hexadecenoate (n-C16:1) + Phosphate in the cytosol. Acylphosphatase (C16:1), encoded by WP_030146679.1.
- H+ + Octadecanoyl-ACP (n-C18:0ACP) + Phosphate → Acyl carrier protein + Octadecanoyl-phosphate (n-C18:0) in the cytosol. Acyl-(acyl carrier protein):phosphate acyltransferase (C18:0), no gene assigned.
- Glycerol 3-phosphate + Octadecanoyl-phosphate (n-C18:0) → 1-octadecanoyl-sn-glycerol 3-phosphate + H+ + Phosphate in the cytosol. Acyl-phosphate:glycerol-3-phosphate acyltransferase (C18:0), encoded by WP_030200209.1.
- 1-octadecanoyl-sn-glycerol 3-phosphate + Octadecanoyl-ACP (n-C18:0ACP) → Acyl carrier protein + 1,2-dioctadecanoyl-sn-glycerol 3-phosphate in the cytosol. 1-octadecanoyl-sn-glycerol 3-phosphate O-acyltransferase (n-C18:0) (EC 2.3.1.51), encoded by WP_030146136.1 or WP_081920433.1.
- CTP + H+ + 1,2-dioctadecanoyl-sn-glycerol 3-phosphate → CDP-1,2-dioctadecanoylglycerol + Diphosphate in the cytosol. CDP-diacylglycerol synthetase (n-C18:0) (EC 2.7.7.41), no gene assigned.
- CDP-1,2-dioctadecanoylglycerol + L-Serine → CMP + H+ + Phosphatidylserine (dioctadecanoyl, n-C18:0) in the cytosol. Phosphatidylserine syntase (n-C18:0) (EC 2.7.8.8), encoded by WP_052358886.1.
- H+ + Phosphatidylserine (dioctadecanoyl, n-C18:0) → CO2 + Phosphatidylethanolamine (dioctadecanoyl, n-C18:0) in the cytosol. Phosphatidylserine decarboxylase (n-C18:0) (EC 4.1.1.65), encoded by WP_030202192.1.
- H2O + Octadecanoyl-phosphate (n-C18:0) → 2 H+ + Octadecanoate (n-C18:0) + Phosphate in the cytosol. Acylphosphatase (C18:0), encoded by WP_030146679.1.
- 2-Acyl-sn-glycero-3-phosphoglycerol (n-C18:0) + ATP + Octadecanoate (n-C18:0) → AMP + Phosphatidylglycerol (dioctadecanoyl, n-C18:0) + Diphosphate in the cytosol. 2-acyl-glycerophospho-glycerol acyltransferase (n-C18:0), no gene assigned.
- H+ + Cis-octadec-11-enoyl-[acyl-carrier protein] (n-C18:1) + Phosphate → Acyl carrier protein + Octadecanoyl-phosphate (n-C18:1) in the cytosol. Acyl-(acyl carrier protein):phosphate acyltransferase (C18:1), no gene assigned.
- Glycerol 3-phosphate + Octadecanoyl-phosphate (n-C18:1) → 1-octadec-11-enoyl-sn-glycerol 3-phosphate + H+ + Phosphate in the cytosol. Acyl-phosphate:glycerol-3-phosphate acyltransferase (C18:1), encoded by WP_030200209.1.
- 1-octadec-11-enoyl-sn-glycerol 3-phosphate + Cis-octadec-11-enoyl-[acyl-carrier protein] (n-C18:1) → Acyl carrier protein + 1,2-dioctadec-11-enoyl-sn-glycerol 3-phosphate in the cytosol. 1-octadec-7-enoyl-sn-glycerol 3-phosphate O-acyltransferase (n-C18:1) (EC 2.3.1.51), encoded by WP_030146136.1 or WP_081920433.1.
- CTP + H+ + 1,2-dioctadec-11-enoyl-sn-glycerol 3-phosphate → CDP-1,2-dioctadec-11-enoylglycerol + Diphosphate in the cytosol. CDP-diacylglycerol synthetase (n-C18:1) (EC 2.7.7.41), no gene assigned.
- CDP-1,2-dioctadec-11-enoylglycerol + Glycerol 3-phosphate → CMP + H+ + Phosphatidylglycerophosphate (dioctadec-11-enoyl, n-C18:1) in the cytosol. Phosphatidylglycerol synthase (n-C18:1) (EC 2.7.8.5), no gene assigned.
- H2O + Phosphatidylglycerophosphate (dioctadec-11-enoyl, n-C18:1) → Phosphatidylglycerol (dioctadec-11-enoyl, n-C18:1) + Phosphate in the cytosol. Phosphatidylglycerol phosphate phosphatase (n-C18:1) (EC 3.1.3.27), no gene assigned.
- CDP-1,2-dioctadec-11-enoylglycerol + L-Serine → CMP + H+ + Phosphatidylserine (dioctadec-11-enoyl, n-C18:1) in the cytosol. Phosphatidylserine syntase (n-C18:1) (EC 2.7.8.8), encoded by WP_052358886.1.
- H+ + Phosphatidylserine (dioctadec-11-enoyl, n-C18:1) → CO2 + Phosphatidylethanolamine (dioctadec-11-enoyl, n-C18:1) in the cytosol. Phosphatidylserine decarboxylase (n-C18:1) (EC 4.1.1.65), encoded by WP_030202192.1.
- H2O + Octadecanoyl-phosphate (n-C18:1) → 2 H+ + Octadecenoate (n-C18:1) + Phosphate in the cytosol. Acylphosphatase (C18:1), encoded by WP_030146679.1.
- 1,2-Diacyl-sn-glycerol (dioctadec-11-enoyl, n-C18:1) + ATP → ADP + H+ + 1,2-dioctadec-11-enoyl-sn-glycerol 3-phosphate in the cytosol. Diacylglycerol kinase (n-C18:1), no gene assigned.
- 2-Acyl-sn-glycero-3-phosphoethanolamine (n-C14:1) + H2O → Sn-Glycero-3-phosphoethanolamine + H+ + Tetradecenoate (n-C14:1) in the cytosol. Lysophospholipase L2 (2-acylglycerophosphoethanolamine, n-C14:1), no gene assigned.
- Sn-Glycero-3-phosphoethanolamine + H2O → Ethanolamine + Glycerol 3-phosphate + H+ in the cytosol. Glycerophosphodiester phosphodiesterase (Glycerophosphoethanolamine) (EC 3.1.4.46), encoded by WP_030146387.1 or WP_030202066.1 or WP_030202761.1.
- Glycerol 3-phosphate + Nicotinamide adenine dinucleotide ⇌ Dihydroxyacetone phosphate + H+ + Nicotinamide adenine dinucleotide - reduced in the cytosol. Glycerol-3-phosphate dehydrogenase (NAD) (EC 1.1.1.94), encoded by WP_030146704.1 or WP_030201512.1 or WP_081920237.1.
- 2-Acyl-sn-glycero-3-phosphoethanolamine (n-C16:0) + H2O → Sn-Glycero-3-phosphoethanolamine + H+ + Hexadecanoate (n-C16:0) in the cytosol. Lysophospholipase L2 (2-acylglycerophosphoethanolamine, n-C16:0) (EC 3.1.1.5), encoded by WP_030198358.1.
- 2-Acyl-sn-glycero-3-phosphoethanolamine (n-C18:0) + H2O → Sn-Glycero-3-phosphoethanolamine + H+ + Octadecanoate (n-C18:0) in the cytosol. Lysophospholipase L2 (2-acylglycerophosphoethanolamine, n-C18:0) (EC 3.1.1.5), encoded by WP_030198358.1.
- 2-Acyl-sn-glycero-3-phosphoglycerol (n-C16:0) + H2O → Glycerophosphoglycerol + H+ + Hexadecanoate (n-C16:0) in the cytosol. Lysophospholipase L2 (2-acylglycerophosphoglycerol, n-C16:0), no gene assigned.
- Glycerophosphoglycerol + H2O → Glycerol + Glycerol 3-phosphate + H+ in the cytosol. Glycerophosphodiester phosphodiesterase (Glycerophosphoglycerol) (EC 3.1.4.46), encoded by WP_030146387.1 or WP_030202066.1.
- H2O + Phosphatidylglycerophosphate (dihexadecanoyl, n-C16:0) → Phosphatidylglycerol (dihexadecanoyl, n-C16:0) + Phosphate in the periplasm. Phosphatidylglycerol phosphate phosphatase (periplasm, n-C16:0) (EC 3.1.3.27), no gene assigned.
- 2 Phosphatidylglycerol (dihexadecanoyl, n-C16:0) ⇌ Cardiolipin (tetrahexadecanoyl, n-C16:0) + Glycerol in the periplasm. Cardiolipin synthase (periplasmic, n-C16:0), encoded by WP_030203855.1.
- Cardiolipin (tetrahexadecanoyl, n-C16:0) + H2O → H+ + 1,2-dihexadecanoyl-sn-glycerol 3-phosphate + Phosphatidylglycerol (dihexadecanoyl, n-C16:0) in the periplasm. Cardiolipin hydrolase (periplasm, n-C16:0), no gene assigned.
- H2O + 1,2-dihexadecanoyl-sn-glycerol 3-phosphate → 1-hexadecanoyl-sn-glycerol 3-phosphate + H+ + Hexadecanoate (n-C16:0) in the periplasm. Phospholipase A2 (phosphatidate, n-C16:0) (periplasm) (EC 3.1.1.4), no gene assigned.
- 1-hexadecanoyl-sn-glycerol 3-phosphate + H2O → Glycerol 3-phosphate + H+ + Hexadecanoate (n-C16:0) in the periplasm. Lysophospholipase L1 (2-acylglycerophosphotidate, n-C16:0) (periplasm) (EC 3.1.1.5), no gene assigned.
- H2O + Phosphatidylglycerol (dihexadecanoyl, n-C16:0) → 2-Acyl-sn-glycero-3-phosphoglycerol (n-C16:0) + H+ + Hexadecanoate (n-C16:0) in the periplasm. Phospholipase A1 (phosphatidylglycerol, n-C16:0) (periplasm), no gene assigned.
- 2 Phosphatidylglycerol (didodecanoyl, n-C12:0) ⇌ Cardiolipin (tetradodecanoyl, n-C12:0) + Glycerol in the periplasm. Cardiolipin synthase (periplasmic, n-C12:0), encoded by WP_030203855.1.
- Cardiolipin (tetradodecanoyl, n-C12:0) + H2O → H+ + 1,2-didodecanoyl-sn-glycerol 3-phosphate + Phosphatidylglycerol (didodecanoyl, n-C12:0) in the periplasm. Cardiolipin hydrolase (periplasm, n-C12:0), no gene assigned.
- H2O + 1,2-didodecanoyl-sn-glycerol 3-phosphate → 1-dodecanoyl-sn-glycerol 3-phosphate + Dodecanoate (n-C12:0) + H+ in the periplasm. Phospholipase A2 (phosphatidate, n-C12:0) (periplasm) (EC 3.1.1.4), no gene assigned.
- 1-dodecanoyl-sn-glycerol 3-phosphate + H2O → Dodecanoate (n-C12:0) + Glycerol 3-phosphate + H+ in the periplasm. Lysophospholipase L1 (2-acylglycerophosphotidate, n-C12:0) (periplasm) (EC 3.1.1.5), no gene assigned.
- 2 Phosphatidylglycerol (ditetradecanoyl, n-C14:0) ⇌ Cardiolipin (tetratetradecanoyl, n-C14:0) + Glycerol in the periplasm. Cardiolipin synthase (periplasmic, n-C14:0), encoded by WP_030203855.1.
- Cardiolipin (tetratetradecanoyl, n-C14:0) + H2O → H+ + 1,2-ditetradecanoyl-sn-glycerol 3-phosphate + Phosphatidylglycerol (ditetradecanoyl, n-C14:0) in the periplasm. Cardiolipin hydrolase (periplasm, n-C14:0), no gene assigned.
- H2O + 1,2-ditetradecanoyl-sn-glycerol 3-phosphate → 1-tetradecanoyl-sn-glycerol 3-phosphate + H+ + Tetradecanoate (n-C14:0) in the periplasm. Phospholipase A2 (phosphatidate, n-C14:0) (periplasm) (EC 3.1.1.4), no gene assigned.
- 1-tetradecanoyl-sn-glycerol 3-phosphate + H2O → Glycerol 3-phosphate + H+ + Tetradecanoate (n-C14:0) in the periplasm. Lysophospholipase L1 (2-acylglycerophosphotidate, n-C14:0) (periplasm) (EC 3.1.1.5), no gene assigned.
- 2 Phosphatidylglycerol (dioctadec-11-enoyl, n-C18:1) ⇌ Cardiolipin (tetraoctadec-11-enoyl, n-C18:1) + Glycerol in the periplasm. Cardiolipin synthase (periplasmic, n-C18:1), encoded by WP_030203855.1.
- Cardiolipin (tetraoctadec-11-enoyl, n-C18:1) + H2O → H+ + 1,2-dioctadec-11-enoyl-sn-glycerol 3-phosphate + Phosphatidylglycerol (dioctadec-11-enoyl, n-C18:1) in the periplasm. Cardiolipin hydrolase (periplasm, n-C18:1), no gene assigned.
- H2O + 1,2-dioctadec-11-enoyl-sn-glycerol 3-phosphate → 1,2-Diacyl-sn-glycerol (dioctadec-11-enoyl, n-C18:1) + Phosphate in the periplasm. Phosphatidate phosphatase (periplasmic, n-C18:1), no gene assigned.
- H2O + 1,2-dioctadec-11-enoyl-sn-glycerol 3-phosphate → 1-octadec-11-enoyl-sn-glycerol 3-phosphate + H+ + Octadecenoate (n-C18:1) in the periplasm. Phospholipase A2 (phosphatidate, n-C18:1) (periplasm), no gene assigned.
- 1-octadec-11-enoyl-sn-glycerol 3-phosphate + H2O → Glycerol 3-phosphate + H+ + Octadecenoate (n-C18:1) in the periplasm. Lysophospholipase L1 (2-acylglycerophosphotidate, n-C18:1) (periplasm), no gene assigned.
- H2O + Phosphatidylethanolamine (ditetradec-7-enoyl, n-C14:1) → 2-Acyl-sn-glycero-3-phosphoethanolamine (n-C14:1) + H+ + Tetradecenoate (n-C14:1) in the periplasm. Phospholipase A1 (phosphatidylethanolamine, n-C14:1) (periplasm), no gene assigned.
- H2O + Phosphatidylethanolamine (dihexadecanoyl, n-C16:0) → 2-Acyl-sn-glycero-3-phosphoethanolamine (n-C16:0) + H+ + Hexadecanoate (n-C16:0) in the periplasm. Phospholipase A1 (phosphatidylethanolamine, n-C16:0) (periplasm) (EC 3.1.1.32), no gene assigned.
- H2O + Phosphatidylethanolamine (dioctadecanoyl, n-C18:0) → 2-Acyl-sn-glycero-3-phosphoethanolamine (n-C18:0) + H+ + Octadecanoate (n-C18:0) in the periplasm. Phospholipase A1 (phosphatidylethanolamine, n-C18:0) (periplasm) (EC 3.1.1.32), no gene assigned.
- H2O + Phosphatidylglycerol (ditetradec-7-enoyl, n-C14:1) → 2-Acyl-sn-glycero-3-phosphoglycerol (n-C14:1) + H+ + Tetradecenoate (n-C14:1) in the periplasm. Phospholipase A1 (phosphatidylglycerol, n-C14:1) (periplasm), no gene assigned.
- H2O + Phosphatidylglycerol (dioctadecanoyl, n-C18:0) → 2-Acyl-sn-glycero-3-phosphoglycerol (n-C18:0) + H+ + Octadecanoate (n-C18:0) in the periplasm. Phospholipase A1 (phosphatidylglycerol, n-C18:0) (periplasm), no gene assigned.
- H2O + 1,2-dihexadec-9-enoyl-sn-glycerol 3-phosphate → 1-hexadec-9-enoyl-sn-glycerol 3-phosphate + H+ + Hexadecenoate (n-C16:1) in the periplasm. Phospholipase A2 (phosphatidate, n-C16:1) (periplasm), no gene assigned.
- 1-hexadec-9-enoyl-sn-glycerol 3-phosphate + H2O → Glycerol 3-phosphate + H+ + Hexadecenoate (n-C16:1) in the periplasm. Lysophospholipase L1 (2-acylglycerophosphotidate, n-C16:1) (periplasm), no gene assigned.
- H2O + Phosphatidylethanolamine (didodecanoyl, n-C12:0) → 1-Acyl-sn-glycero-3-phosphoethanolamine (n-C12:0) + Dodecanoate (n-C12:0) + H+ in the periplasm. Phospholipase A2 (phosphatidylethanolamine, n-C12:0) (periplasm), no gene assigned.
- 1-Acyl-sn-glycero-3-phosphoethanolamine (n-C12:0) + H2O → Dodecanoate (n-C12:0) + Sn-Glycero-3-phosphoethanolamine + H+ in the periplasm. Lysophospholipase L1 (2-acylglycerophosphoethanolamine, n-C12:0) (periplasm), no gene assigned.
- H2O + Phosphatidylethanolamine (ditetradecanoyl, n-C14:0) → 1-Acyl-sn-glycero-3-phosphoethanolamine (n-C14:0) + H+ + Tetradecanoate (n-C14:0) in the periplasm. Phospholipase A2 (phosphatidylethanolamine, n-C14:0) (periplasm), no gene assigned.
- 1-Acyl-sn-glycero-3-phosphoethanolamine (n-C14:0) + H2O → Sn-Glycero-3-phosphoethanolamine + H+ + Tetradecanoate (n-C14:0) in the periplasm. Lysophospholipase L1 (2-acylglycerophosphoethanolamine, n-C14:0) (periplasm), no gene assigned.
- H2O + Phosphatidylethanolamine (dioctadec-11-enoyl, n-C18:1) → 1-Acyl-sn-glycero-3-phosphoethanolamine (n-C18:1) + H+ + Octadecenoate (n-C18:1) in the periplasm. Phospholipase A2 (phosphatidylethanolamine, n-C18:1) (periplasm), no gene assigned.
- 1-Acyl-sn-glycero-3-phosphoethanolamine (n-C18:1) + H2O → Sn-Glycero-3-phosphoethanolamine + H+ + Octadecenoate (n-C18:1) in the periplasm. Lysophospholipase L1 (2-acylglycerophosphoethanolamine, n-C18:1) (periplasm), no gene assigned.
- 5 H+ + 3 Nicotinamide adenine dinucleotide - reduced + Sulfite → 3 H2O + Hydrogen sulfide + 3 Nicotinamide adenine dinucleotide in the cytosol. Sulfite reductase, no gene assigned.

Genes: WP_081920433.1, WP_030146136.1, WP_030146290.1, WP_030200209.1, WP_030146679.1, WP_030146166.1, WP_030203855.1, WP_030194361.1, WP_030146636.1, WP_030146704.1, WP_030201512.1, WP_081920237.1, WP_030146387.1, WP_030202066.1, WP_030202761.1, WP_030198358.1, WP_030146386.1, WP_030146116.1, WP_081920284.1, WP_030202192.1, WP_052358886.1

Subsystem: Glycerophospholipid metabolism